868129.3 (emmamglass/bacterialvaginosis_interactions): Glycine, serine and threonine metabolism
Organism: Prevotella bivia DSM 20514
18 reactions and 20 genes.
The model file names no subsystems; reactions are grouped by the subsystem or pathway that their identifiers have in BiGG, VMH, KEGG or MetaCyc, so a group may be only a fragment of its pathway.
The model names genes by KEGG entries, such as pmz:HMPREF0659_A6813. These are probably homologs, not this organism's own genes.

1. 3Php Transaminase, EC 2.6.1.52
   phosphoserine + 2-Oxoglutarate ⇌ 3-Phosphonooxypyruvate + L-Glutamate  (cytosol)
   Genes: pmz:HMPREF0659_A6813

2. Phosphoglycerate Dehydrogenase, EC 1.1.1.95
   NAD + 3-Phosphoglycerate ⇌ NADH + H+ + 3-Phosphonooxypyruvate  (cytosol)
   Genes: pit:PIN17_A1251

3. L-Serine Ammonia-Lyase, EC 4.2.1.13, 4.3.1.17, 4.3.1.19
   L-Serine → NH3 + Pyruvate  (cytosol)
   Genes: pdn:HMPREF9137_1128

4. R09800, EC 3.5.4.44
   Ectoine + H2O ⇌ (2S)-2-acetamido-4-aminobutanoate  (cytosol)
   Genes: pci:PCH70_18590 or rei:IE4771_PB00253

5. N2-acetyl-L-2,4-diaminobutanoate amidohydrolase, EC 3.5.1.-, 3.5.1.125
   H2O + (2S)-2-acetamido-4-aminobutanoate ⇌ L-2,4-Diaminobutyrate + Acetate  (cytosol)
   Genes: daa:AKL17_0185

6. 5,10-Methylenetetrahydrofolate:glycine hydroxymethyltransferase, EC 2.1.2.1
   L-Serine + Tetrahydrofolate ⇌ H2O + Glycine + 5-10-Methylenetetrahydrofolate  (cytosol)
   Genes: pit:PIN17_0073 or aji:C0Z10_10315

7. Acetyl-Coa:Glycine C-Acetyltransferase, EC 2.3.1.29
   Acetyl-CoA + Glycine ⇌ L-2-Amino-acetoacetate + CoA  (cytosol)
   Genes: bfr:BF2988

8. L-Threonine:NAD+ oxidoreductase, EC 1.1.1.103
   L-Threonine + NAD ⇌ NADH + H+ + L-2-Amino-acetoacetate  (cytosol)
   Genes: spib:G8759_17270

9. Glycine-Cleavage Complex (Lipoylprotein), Mitochondrial, EC 1.4.4.2
   Lipoylprotein + Glycine + H+ ⇌ CO2 + S-Aminomethyldihydrolipoylprotein  (cytosol)
   Genes: pfus:ADJ77_08395 or peo:AS203_07185

10. S-Aminomethyldihydrolipoylprotein:(6S)-Tetrahydrofolate Aminomethyltransferase (Ammonia-Forming), EC 2.1.2.10
   S-Aminomethyldihydrolipoylprotein + Tetrahydrofolate ⇌ 5-10-Methylenetetrahydrofolate + Dihydrolipolprotein + NH3  (cytosol)
   Genes: pdt:Prede_1941

11. dihydrolipoylprotein:NAD+ oxidoreductase, EC 1.8.1.4
   NAD + Dihydrolipolprotein ⇌ NADH + H+ + Lipoylprotein  (cytosol)
   Genes: peo:AS203_07195

12. Homoserine Dehydrogenase, EC 1.1.1.3
   L-Homoserine + NAD ⇌ L-Aspartate4-semialdehyde + NADH + H+  (cytosol)
   Genes: pmz:HMPREF0659_A6944

13. Homoserine Dehydrogenase, EC 1.1.1.3
   NADP + L-Homoserine ⇌ NADPH + H+ + L-Aspartate4-semialdehyde  (cytosol)
   Genes: pmz:HMPREF0659_A6944

14. Aspartate-Semialdehyde Dehydrogenase, EC 1.2.1.11
   NADPH + H+ + 4-Phospho-L-aspartate ⇌ NADP + Phosphate + L-Aspartate4-semialdehyde  (cytosol)
   Genes: kci:CKCE_0405 or pfus:ADJ77_00485

15. Aspartate Kinase, EC 2.7.2.4
   ATP + L-Aspartate ⇌ 4-Phospho-L-aspartate + ADP  (cytosol)
   Genes: pmz:HMPREF0659_A6944 or pje:CRM71_15370

16. D-Glycerate Dehydrogenase, EC 1.1.1.26, 1.1.1.29, 1.1.1.81
   NAD + Glycerate ⇌ Hydroxypyruvate + NADH + H+  (cytosol)
   Genes: pmz:HMPREF0659_A7303

17. Cdp-Diacylglycerol:L-Serine 3-Phosphatidyltransferase, EC 2.7.8.8
   L-Serine + CDP-diacylglycerol ⇌ CMP + H+ + ps_BS  (cytosol)
   Genes: pfus:ADJ77_04155

18. L-Serine Hydro-Lyase [Adding 1-C-(Indol-3-Yl)Glycerol 3-Phosphate; L-Tryptophan And Glyceraldehyde-3-Phosphate-Forming], EC 4.2.1.20
   L-Serine + Indoleglycerol phosphate ⇌ H2O + L-Tryptophan + Glyceraldehyde3-phosphate  (cytosol)